Model Exported from COBRA Toolbox (hongzhonglu/yeast_GEM_multi_omics_analysis): Nitrogen metabolism
Organism: Saccharomyces cerevisiae S288C
6 reactions and 2 genes.

reaction | equation | compartment | EC | gene rule | PMID
bicarbonate formation | CO2 + H2O ⇌ bicarbonate + H+ | cytoplasm | - | - | -
bicarbonate formation | CO2 + H2O ⇌ bicarbonate + H+ | cytoplasm | - | - | -
bicarbonate formation | CO2 + H2O ⇌ bicarbonate + H+ | cytoplasm | - | NCE103 | -
bicarbonate formation | CO2 + H2O ⇌ bicarbonate + H+ | cytoplasm | - | - | -
nitric oxide, NADH2:oxygen oxidoreductase | NADH + 2 oxygen + 2 nitric oxide → H+ + NAD + 2 nitrate | cytoplasm | - | YHB1 | -
nitric oxide, NADPH2:oxygen oxidoreductase | NADPH + 2 oxygen + 2 nitric oxide → H+ + NADP(+) + 2 nitrate | cytoplasm | - | YHB1 | -